One subsystem of filtered-Reactions.tbl (DriesClose/Validation-PaRMMoSaHN), a genome-scale metabolic model of an organism or community that the file does not name: 18 reactions and 2 genes.

1. Octanoyl-[acyl-carrier protein]:malonyl-[acyl-carrier-protein] C-acyltransferase (decarboxylating), EC 2.3.1.179, 2.3.1.41
   H+ + Octanoyl-ACP + Malonyl-acyl-carrierprotein- => CO2 + 3-oxodecanoyl-acp + ACP  (cytosol)
   Genes: BPNJPA_01105 or BPNJPA_01130

2. Tetradecanoyl-[acyl-carrier protein]:malonyl-[acyl-carrier-protein] C-acyltransferase (decarboxylating), EC 2.3.1.179, 2.3.1.41
   H+ + Malonyl-acyl-carrierprotein- + Myristoyl-ACP => CO2 + ACP + 3-oxohexadecanoyl-acp  (cytosol)
   Genes: BPNJPA_01105 or BPNJPA_01130

3. dodecanoyl-[acyl-carrier-protein]:malonyl-[acyl-carrier-protein] C-acyltransferase (decarboxylating), EC 2.3.1.179, 2.3.1.41
   H+ + Malonyl-acyl-carrierprotein- + Dodecanoyl-ACP => CO2 + ACP + 3-oxotetradecanoyl-acp  (cytosol)
   Genes: BPNJPA_01105 or BPNJPA_01130

4. butyryl-[acyl-carrier protein]:malonyl-[acyl-carrier-protein] C-acyltransferase (decarboxylating), EC 2.3.1.179, 2.3.1.41
   H+ + Malonyl-acyl-carrierprotein- + Butyryl-ACP => CO2 + ACP + 3-Oxohexanoyl-[acp]  (cytosol)
   Genes: BPNJPA_01105 or BPNJPA_01130

5. Decanoyl-[acyl-carrier protein]:malonyl-[acyl-carrier-protein] C-acyltransferase (decarboxylating), EC 2.3.1.179, 2.3.1.41
   H+ + Malonyl-acyl-carrierprotein- + Decanoyl-ACP => CO2 + ACP + 3-oxododecanoyl-acp  (cytosol)
   Genes: BPNJPA_01105 or BPNJPA_01130

6. hexanoyl-[acyl-carrier protein]:malonyl-[acyl-carrier-protein] C-acyltransferase (decarboxylating), EC 2.3.1.179, 2.3.1.41
   H+ + Malonyl-acyl-carrierprotein- + Hexanoyl-ACP => CO2 + ACP + 3-oxooctanoyl-acp  (cytosol)
   Genes: BPNJPA_01105 or BPNJPA_01130

7. 3-oxoacyl-[acyl-carrier-protein] synthase (n-C12:1), EC 2.3.1.179, 2.3.1.41
   H+ + Malonyl-acyl-carrierprotein- + cis-dec-3-enoyl-[acyl-carrier protein] => CO2 + ACP + 3-oxo-cis-dodec-5-enoyl-[acyl-carrier protein]  (cytosol)
   Genes: BPNJPA_01105

8. 3-oxoacyl-[acyl-carrier-protein] synthase (n-C14:1), EC 2.3.1.179, 2.3.1.41
   H+ + Malonyl-acyl-carrierprotein- + cis-dodec-5-enoyl-[acyl-carrier protein] => CO2 + ACP + 3-oxo-cis-myristol-7-eoyl-[acyl-carrier protein]  (cytosol)
   Genes: BPNJPA_01105

9. 3-oxoacyl-[acyl-carrier-protein] synthase (n-C16:1), EC 2.3.1.179, 2.3.1.41
   H+ + Malonyl-acyl-carrierprotein- + Tetradecenoyl-ACP => CO2 + ACP + 3-oxo-cis-palm-9-eoyl-[acyl-carrier protein]  (cytosol)
   Genes: BPNJPA_01105

10. 3-oxoacyl-[acyl-carrier-protein] synthase (n-C18:0), EC 2.3.1.179, 2.3.1.41
   H+ + Malonyl-acyl-carrierprotein- + Palmitoyl-ACP => CO2 + ACP + 3-Oxooctadecanoyl-[acyl-carrier protein]  (cytosol)
   Genes: BPNJPA_01105

11. 3-oxoacyl-[acyl-carrier-protein] synthase (n-C18:1), EC 2.3.1.179, 2.3.1.41
   H+ + Malonyl-acyl-carrierprotein- + Hexadecenoyl-ACP => CO2 + ACP + 3-oxo-cis-vacc-11-enoyl-[acyl-carrier protein]  (cytosol)
   Genes: BPNJPA_01105

12. b-ketoacyl synthetase (Iso-C14:0), EC 2.3.1.179, 2.3.1.41
   12 H+ + 8 NADPH + 4 Malonyl-acyl-carrierprotein- + Iso-C6:0 ACP => 4 CO2 + 4 H2O + 8 NADP + 4 ACP + Iso-C14:0 ACP  (cytosol)
   Genes: BPNJPA_01105

13. b-ketoacyl synthetase (Iso-C15:0), EC 2.3.1.179, 2.3.1.41
   12 H+ + 8 NADPH + 4 Malonyl-acyl-carrierprotein- + Iso-C7:0 ACP => 4 CO2 + 4 H2O + 8 NADP + 4 ACP + iso-C15:0 ACP  (cytosol)
   Genes: BPNJPA_01105

14. b-ketoacyl synthetase (C15:0), EC 2.3.1.179, 2.3.1.41
   15 H+ + 10 NADPH + 5 Malonyl-acyl-carrierprotein- + Fatty Acid (n-C5:0 ACP) => 5 CO2 + 5 H2O + 10 NADP + 5 ACP + pentadecanoyl-ACP (n-C15:0ACP)  (cytosol)
   Genes: BPNJPA_01105

15. b-ketoacyl synthetase (Iso-C16:0), EC 2.3.1.179, 2.3.1.41
   15 H+ + 10 NADPH + 5 Malonyl-acyl-carrierprotein- + Iso-C6:0 ACP => 5 CO2 + 5 H2O + 10 NADP + 5 ACP + Iso-C16:0 ACP  (cytosol)
   Genes: BPNJPA_01105

16. b-ketoacyl synthetase (C17:0), EC 2.3.1.179, 2.3.1.41
   18 H+ + 12 NADPH + 6 Malonyl-acyl-carrierprotein- + Fatty Acid (n-C5:0 ACP) => 6 CO2 + 6 H2O + 12 NADP + 6 ACP + heptadecanoyl-ACP (n-C17:0ACP)  (cytosol)
   Genes: BPNJPA_01105

17. MALONYL-ACPDECARBOX-RXN, EC 2.3.1.179, 2.3.1.41
   H+ + Malonyl-acyl-carrierprotein- => CO2 + Acetyl-ACP  (cytosol)
   Genes: BPNJPA_01105

18. Acyl-[acyl-carrier-protein]:malonyl-[acyl-carrier-protein] C-acyltransferase (decarboxylating), EC 2.3.1.179, 2.3.1.41
   H+ + Malonyl-acyl-carrierprotein- + Acetyl-ACP => CO2 + ACP + Acetoacetyl-ACP  (cytosol)
   Genes: BPNJPA_01105 or BPNJPA_01130

Genes: BPNJPA_01105, BPNJPA_01130

Subsystem: fatty acid elongation -- saturated